# Metabolic pathways - Luteibacter pinisoli (part 8 of 8)
KEGG pathway lpy01100
Organism: Luteibacter pinisoli (Prokaryotes > Bacteria > other Gammaproteobacteria > Luteibacter)
Derived from the reference map by orthology, which does not show that the pathway is active here.

[Further reactions]
* 4-Carboxy-4-hydroxy-2-oxoadipate <=> Oxaloacetate. 4-Carboxy-4-hydroxy-2-oxoadipate <=> Oxaloacetate + Pyruvate (R00350, EC 4.1.3.17). Catalysed by 4-hydroxy-4-methyl-2-oxoglutarate aldolase: ligK.
* 4-Hydroxy-2-oxoglutarate <=> Glyoxylate. 4-Hydroxy-2-oxoglutarate <=> Pyruvate + Glyoxylate (R00470, EC 4.1.3.42). Catalysed by 2-dehydro-3-deoxyphosphogluconate aldolase / (4S)-4-hydroxy-2-oxoglutarate aldolase: eda.
* L-Asparagine <=> L-Aspartate. L-Asparagine + H2O <=> L-Aspartate + Ammonia (R00485, EC 3.5.1.1). Catalysed by L-asparaginase: FIV34_05785.
* L-Asparagine <=> L-Aspartate. ATP + L-Aspartate + L-Glutamine + H2O <=> AMP + Diphosphate + L-Asparagine + L-Glutamate (R00578, EC 6.3.5.4). Catalysed by asparagine synthase (glutamine-hydrolysing): FIV34_07950.
* ITP <=> IDP. ITP + H2O <=> IDP + Orthophosphate (R00719, EC 3.6.1.73). Catalysed by inosine/xanthosine triphosphatase: yjjX (FIV34_10225).
* ITP <=> IMP. ITP + H2O <=> IMP + Diphosphate (R00720, EC 3.6.1.66). Catalysed by XTP/dITP diphosphohydrolase: rdgB; nucleoside triphosphate diphosphatase: mazG.
* ITP <=> IDP. ATP + IDP <=> ADP + ITP (R00722, EC 2.7.4.6). Catalysed by nucleoside-diphosphate kinase: FIV34_10400.
* Ethanol <=> Acetaldehyde. Ethanol + NADP+ <=> Acetaldehyde + NADPH + H+ (R00746, EC 1.1.1.2). Catalysed by alcohol dehydrogenase (NADP+): FIV34_20835.
* Ethanol <=> Acetaldehyde. Ethanol + NAD+ <=> Acetaldehyde + NADH + H+ (R00754, EC 1.1.1.1). Catalysed by S-(hydroxymethyl)glutathione dehydrogenase / alcohol dehydrogenase: FIV34_08325.
* D-Ribose <=> D-Ribose 5-phosphate. ATP + D-Ribose <=> ADP + D-Ribose 5-phosphate (R01051, EC 2.7.1.15). Catalysed by ribokinase: FIV34_03640, rbsK (FIV34_20765).
* ADP-ribose <=> D-Ribose 5-phosphate. ADP-ribose + H2O <=> AMP + D-Ribose 5-phosphate (R01054, EC 3.6.1.13, 3.6.1.-). Catalysed by ADP-ribose diphosphatase: FIV34_05730; ADP compounds hydrolase: nudE (FIV34_16630).
* 2-Oxosuccinamate <=> Oxaloacetate. 2-Oxosuccinamate + H2O <=> Oxaloacetate + Ammonia (R00348, EC 3.5.1.3). Catalysed by omega-amidase: FIV34_10480.
* 5-Methylcytosine <=> Thymine. 5-Methylcytosine + H2O <=> Thymine + Ammonia (R01411, EC 3.5.4.1). Catalysed by cytosine/creatinine deaminase: FIV34_18125.
* 1,4-beta-D-Xylan <=> D-Xylose. D-Xylose + 1,4-beta-D-Xylan <=> 1,4-beta-D-Xylan + H2O (R01433, EC 3.2.1.37). Catalysed by xylan 1,4-beta-xylosidase: FIV34_00795.
* D-Xylose <=> D-Xylulose (R01432, EC 5.3.1.5). Catalysed by xylose isomerase: xylA.
* Cob(I)alamin <=> Cobamide coenzyme. ATP + Cob(I)alamin <=> Triphosphate + Cobamide coenzyme (R01492, EC 2.5.1.17). Catalysed by cob(I)alamin adenosyltransferase: FIV34_17305; cob(I)alamin adenosyltransferase: cobO.
* Deoxycytidine <=> dCMP. dCMP + H2O <=> Deoxycytidine + Orthophosphate (R01664, EC 3.1.3.5). Catalysed by 5'-nucleotidase: FIV34_14955; 5'-nucleotidase: FIV34_03115; 5'/3'-nucleotidase: surE.
* Pyridoxal <=> Pyridoxine. Pyridoxine + NADP+ <=> Pyridoxal + NADPH + H+ (R01708, EC 1.1.1.65). Catalysed by pyridoxine 4-dehydrogenase: FIV34_09275, FIV34_17255.
* Pyridoxal <=> Pyridoxamine. Pyridoxamine + H2O + Oxygen <=> Pyridoxal + Ammonia + Hydrogen peroxide (R01710, EC 1.4.3.5). Catalysed by pyridoxamine 5'-phosphate oxidase: pdxH.
* Pyridoxal <=> Pyridoxine. Pyridoxine + Oxygen <=> Pyridoxal + Hydrogen peroxide (R01711, EC 1.4.3.5). Catalysed by pyridoxamine 5'-phosphate oxidase: pdxH.
* (R)-S-Lactoylglutathione <=> (R)-Lactate. (R)-S-Lactoylglutathione + H2O <=> Glutathione + (R)-Lactate (R01736, EC 3.1.2.6). Catalysed by hydroxyacylglutathione hydrolase: gloB (FIV34_13670).
* 2-Keto-D-gluconic acid <=> D-Gluconic acid. D-Gluconic acid + NADP+ <=> 2-Keto-D-gluconic acid + NADPH + H+ (R01739, EC 1.1.1.215). Catalysed by glyoxylate/hydroxypyruvate/2-ketogluconate reductase: FIV34_07810.
* O-Acetyl-L-homoserine <=> L-Homoserine. Acetyl-CoA + L-Homoserine <=> CoA + O-Acetyl-L-homoserine (R01776, EC 2.3.1.31). Catalysed by homoserine O-acetyltransferase/O-succinyltransferase: FIV34_08805, FIV34_16240.
* D-Glucosamine <=> D-Glucosaminide. D-Glucosamine + D-Glucosaminide <=> D-Glucosaminide + H2O (R01966, EC 3.2.1.165). Catalysed by exo-1,4-beta-D-glucosaminidase: FIV34_02685.
* O-Acetyl-L-homoserine <=> L-Homocysteine. O-Acetyl-L-homoserine + Thiosulfate + Thioredoxin + H+ <=> L-Homocysteine + Sulfite + Thioredoxin disulfide + Acetate (R02026). Catalysed by cystathionine gamma-synthase: metB.
* Imidazole-4-acetaldehyde <=> Imidazole-4-acetate. Imidazole-4-acetaldehyde + NAD+ + H2O <=> Imidazole-4-acetate + NADH + H+ (R04065, EC 1.2.1.3). Catalysed by aldehyde dehydrogenase (NAD+): FIV34_14690.
* N-Methylhistamine <=> Methylimidazole acetaldehyde. N-Methylhistamine + H2O + Oxygen <=> Methylimidazole acetaldehyde + Ammonia + Hydrogen peroxide (R04674, EC 1.4.3.4). Catalysed by monoamine oxidase: FIV34_00485, FIV34_16435.
* Mannitol <=> D-Mannitol 1-phosphate. D-Mannitol 1-phosphate + H2O <=> Mannitol + Orthophosphate (R02167, EC 3.1.3.22). Catalysed by mannitol-1-/sugar-/sorbitol-6-phosphatase: FIV34_16080.
* Arachidonate <=> Phosphatidylcholine. Phosphatidylcholine + H2O <=> 1-Acyl-sn-glycero-3-phosphocholine + Arachidonate (R01317, EC 3.1.1.4). Catalysed by phospholipase A1/A2: FIV34_14210.
* Nicotinamide-beta-riboside <=> Nicotinamide D-ribonucleotide. Nicotinamide D-ribonucleotide + H2O <=> Nicotinamide-beta-riboside + Orthophosphate (R02323, EC 3.1.3.5). Catalysed by 5'-nucleotidase: FIV34_14955; 5'-nucleotidase: FIV34_03115; 5'/3'-nucleotidase: surE.
* Nicotinamide D-ribonucleotide <=> NAD+. NAD+ + H2O <=> AMP + Nicotinamide D-ribonucleotide (R00103, EC 3.6.1.22, 3.6.1.9). Catalysed by NAD+ diphosphatase: nudC; nucleoside triphosphate diphosphatase: mazG.
* Nicotinamide D-ribonucleotide <=> NAD+. ATP + Nicotinamide D-ribonucleotide <=> Diphosphate + NAD+ (R00137, EC 2.7.7.18). Catalysed by nicotinate-nucleotide adenylyltransferase: nadD.
* Nicotinamide D-ribonucleotide <=> Nicotinamide. Nicotinamide D-ribonucleotide + Diphosphate <=> Nicotinamide + 5-Phospho-alpha-D-ribose 1-diphosphate (R01271, EC 2.4.2.12). Catalysed by nicotinamide phosphoribosyltransferase: FIV34_14335.
* Nicotinamide D-ribonucleotide <=> Nicotinate D-ribonucleotide. Nicotinamide D-ribonucleotide + H2O <=> Nicotinate D-ribonucleotide + Ammonia (R02322, EC 3.5.1.42). Catalysed by nicotinamide-nucleotide amidase: FIV34_06825.
* Deoxyuridine <=> dUMP. ATP + Deoxyuridine <=> ADP + dUMP (R02099, EC 2.7.1.21). Catalysed by thymidine kinase: FIV34_01855.
* Deoxyuridine <=> dUMP. dUMP + H2O <=> Deoxyuridine + Orthophosphate (R02102, EC 3.1.3.5). Catalysed by 5'-nucleotidase: FIV34_14955; 5'-nucleotidase: FIV34_03115; 5'/3'-nucleotidase: surE.
* (R)-S-Lactoylglutathione <=> Methylglyoxal. (R)-S-Lactoylglutathione <=> Glutathione + Methylglyoxal (R02530, EC 4.4.1.5). Catalysed by lactoylglutathione lyase: gloA (FIV34_05370).
* beta-D-Fructose 6-phosphate <=> alpha-D-Glucose 6-phosphate. alpha-D-Glucose 6-phosphate <=> beta-D-Fructose 6-phosphate (R02740, EC 5.3.1.9). Catalysed by glucose-6-phosphate isomerase: FIV34_13865.
* 2-Deoxy-D-ribose 5-phosphate <=> Deoxyribose. 2-Deoxy-D-ribose 5-phosphate + ADP <=> Deoxyribose + ATP (R02750, EC 2.7.1.15). Catalysed by ribokinase: FIV34_03640, rbsK.
* 3-Oxoacyl-[acyl-carrier protein] <=> (3R)-3-Hydroxyacyl-[acyl-carrier protein]. (3R)-3-Hydroxyacyl-[acyl-carrier protein] + NADP+ <=> 3-Oxoacyl-[acyl-carrier protein] + NADPH + H+ (R02767, EC 1.1.1.100). Catalysed by 3-oxoacyl-[acyl-carrier protein] reductase: FIV34_00230, FIV34_01720, FIV34_10745, fabG, FIV34_14500, FIV34_19865.
* (3R)-3-Hydroxyacyl-[acyl-carrier protein] <=> trans-2,3-Dehydroacyl-[acyl-carrier protein]. (3R)-3-Hydroxyacyl-[acyl-carrier protein] <=> trans-2,3-Dehydroacyl-[acyl-carrier protein] + H2O (R10208, EC 4.2.1.59). Catalysed by 3-hydroxyacyl-[acyl-carrier-protein] dehydratase: FIV34_01560, FIV34_14805, fabZ.
* UDP-N-acetylmuramoyl-L-alanyl-gamma-D-glutamyl-L-lysine <=> UDPMurNAc(oyl-L-Ala-D-gamma-Glu-L-Lys-D-Ala-D-Ala). ATP + UDP-N-acetylmuramoyl-L-alanyl-gamma-D-glutamyl-L-lysine + D-Alanyl-D-alanine <=> ADP + Orthophosphate + UDPMurNAc(oyl-L-Ala-D-gamma-Glu-L-Lys-D-Ala-D-Ala) (R04573, EC 6.3.2.10). Catalysed by UDP-N-acetylmuramoyl-tripeptide--D-alanyl-D-alanine ligase: murF.
* UDPMurNAc(oyl-L-Ala-D-gamma-Glu-L-Lys-D-Ala-D-Ala) <=> MurAc(oyl-L-Ala-D-gamma-Glu-L-Lys-D-Ala-D-Ala)-diphospho-undecaprenol. UDPMurNAc(oyl-L-Ala-D-gamma-Glu-L-Lys-D-Ala-D-Ala) + di-trans,poly-cis-Undecaprenyl phosphate <=> UMP + MurAc(oyl-L-Ala-D-gamma-Glu-L-Lys-D-Ala-D-Ala)-diphospho-undecaprenol (R05629, EC 2.7.8.13). Catalysed by phospho-N-acetylmuramoyl-pentapeptide-transferase: FIV34_17395.
* MurAc(oyl-L-Ala-D-gamma-Glu-L-Lys-D-Ala-D-Ala)-diphospho-undecaprenol <=> Undecaprenyl-diphospho-N-acetylmuramoyl-(N-acetylglucosamine)-L-alanyl-gamma-D-glutamyl-L-lysyl-D-alanyl-D-alanine. MurAc(oyl-L-Ala-D-gamma-Glu-L-Lys-D-Ala-D-Ala)-diphospho-undecaprenol + UDP-N-acetyl-alpha-D-glucosamine <=> Undecaprenyl-diphospho-N-acetylmuramoyl-(N-acetylglucosamine)-L-alanyl-gamma-D-glutamyl-L-lysyl-D-alanyl-D-alanine + UDP (R05662, EC 2.4.1.227). Catalysed by UDP-N-acetylglucosamine--N-acetylmuramyl-(pentapeptide) pyrophosphoryl-undecaprenol N-acetylglucosamine transferase: murG.
* XTP <=> Xanthosine 5'-phosphate. XTP + H2O <=> Xanthosine 5'-phosphate + Diphosphate (R02720, EC 3.6.1.66). Catalysed by XTP/dITP diphosphohydrolase: rdgB.
* 5-Hydroxyindoleacetaldehyde <=> Serotonin. Serotonin + H2O + Oxygen <=> 5-Hydroxyindoleacetaldehyde + Ammonia + Hydrogen peroxide (R02908, EC 1.4.3.4). Catalysed by monoamine oxidase: FIV34_00485, FIV34_16435.
* Pantetheine <=> Pantetheine 4'-phosphate. ATP + Pantetheine <=> ADP + Pantetheine 4'-phosphate (R02971, EC 2.7.1.33). Catalysed by type III pantothenate kinase: FIV34_04065.
* Leukotriene B4 <=> Leukotriene A4. Leukotriene A4 + H2O <=> Leukotriene B4 (R03057, EC 3.3.2.6). Catalysed by leukotriene-A4 hydrolase: FIV34_01795.
* UDP-N-acetylmuramoyl-L-alanine <=> UDP-N-acetylmuramate. ATP + UDP-N-acetylmuramate + L-Alanine <=> ADP + Orthophosphate + UDP-N-acetylmuramoyl-L-alanine (R03193, EC 6.3.2.8). Catalysed by UDP-N-acetylmuramate--alanine ligase: FIV34_17380.
* O-Acetyl-L-homoserine <=> L-Cystathionine. O-Acetyl-L-homoserine + L-Cysteine <=> L-Cystathionine + Acetate (R03217, EC 2.5.1.48). Catalysed by cystathionine gamma-synthase: metB.
* 4-Trimethylammoniobutanal <=> 4-Trimethylammoniobutanoate. 4-Trimethylammoniobutanal + NAD+ + H2O <=> 4-Trimethylammoniobutanoate + NADH + H+ (R03283, EC 1.2.1.3). Catalysed by aldehyde dehydrogenase (NAD+): FIV34_14690.
* 2',3'-Cyclic AMP <=> 3'-AMP. 2',3'-Cyclic AMP + H2O <=> 3'-AMP (R03537, EC 3.1.4.16). Catalysed by 2',3'-cyclic-nucleotide 2'-phosphodiesterase / 3'-nucleotidase: FIV34_19445.
* 3'-AMP <=> Adenosine. 3'-AMP + H2O <=> Adenosine + Orthophosphate (R01562, EC 3.1.3.6). Catalysed by 2',3'-cyclic-nucleotide 2'-phosphodiesterase / 3'-nucleotidase: FIV34_19445; 5'/3'-nucleotidase: surE.
* 2',3'-Cyclic UMP <=> 3'-UMP. 2',3'-Cyclic UMP + H2O <=> 3'-UMP (R03538, EC 3.1.4.16). Catalysed by 2',3'-cyclic-nucleotide 2'-phosphodiesterase / 3'-nucleotidase: FIV34_19445.
* 3'-UMP <=> Uridine. 3'-UMP + H2O <=> Uridine + Orthophosphate (R01877, EC 3.1.3.6). Catalysed by 2',3'-cyclic-nucleotide 2'-phosphodiesterase / 3'-nucleotidase: FIV34_19445; 5'/3'-nucleotidase: surE.
* Carbamate <=> Carbamoyl phosphate. ATP + Carbamate <=> ADP + Carbamoyl phosphate (R01395, EC 6.3.5.5). Catalysed by carbamoyl-phosphate synthase large subunit: carB; carbamoyl-phosphate synthase small subunit: carA.
* L-Selenocysteine <=> L-Alanine + Hydrogen selenide. L-Selenocysteine + Reduced acceptor <=> Hydrogen selenide + L-Alanine + Acceptor (R03599, EC 4.4.1.16). Catalysed by cysteine desulfurase / selenocysteine lyase: FIV34_16375.
* Hydrogen selenide <=> Selenophosphoric acid. ATP + Hydrogen selenide + H2O <=> AMP + Selenophosphoric acid + Orthophosphate (R03595, EC 2.7.9.3). Catalysed by selenide, water dikinase: selD (FIV34_10820).
* Selenophosphoric acid <=> L-Selenocysteinyl-tRNA(Sec). L-Seryl-tRNA(Sec) + Selenophosphoric acid <=> L-Selenocysteinyl-tRNA(Sec) + Orthophosphate (R08219, EC 2.9.1.1). Catalysed by L-seryl-tRNA(Ser) seleniumtransferase: FIV34_10805.
* Linoleate <=> Phosphatidylcholine. Phosphatidylcholine + H2O <=> 1-Acyl-sn-glycero-3-phosphocholine + Linoleate (R07064, EC 3.1.1.4). Catalysed by phospholipase A1/A2: FIV34_14210.
* Glutaminyl-tRNA <=> L-Glutamine. ATP + L-Glutamine + tRNA(Gln) <=> AMP + Diphosphate + Glutaminyl-tRNA (R03652, EC 6.1.1.18). Catalysed by glutaminyl-tRNA synthetase: FIV34_16940.
* Aminoacetone <=> Methylglyoxal. Aminoacetone + H2O + Oxygen <=> Methylglyoxal + Ammonia + Hydrogen peroxide (R02529, EC 1.4.3.4). Catalysed by monoamine oxidase: FIV34_00485, FIV34_16435.
* Phylloquinone <=> Phylloquinol. Phylloquinone + NADH + H+ <=> Phylloquinol + NAD+ (R03816, EC 1.6.5.2). Catalysed by NAD(P)H dehydrogenase (quinone): wrbA.
* 2',3'-Cyclic CMP <=> 3'-CMP. 2',3'-Cyclic CMP + H2O <=> 3'-CMP (R03929, EC 3.1.4.16). Catalysed by 2',3'-cyclic-nucleotide 2'-phosphodiesterase / 3'-nucleotidase: FIV34_19445.
* 3'-CMP <=> Cytidine. 3'-CMP + H2O <=> Cytidine + Orthophosphate (R02370, EC 3.1.3.6). Catalysed by 2',3'-cyclic-nucleotide 2'-phosphodiesterase / 3'-nucleotidase: FIV34_19445; 5'/3'-nucleotidase: surE.
* 3-Hydroxyisovaleryl-CoA <=> 3-Methylcrotonyl-CoA. 3-Hydroxyisovaleryl-CoA <=> 3-Methylcrotonyl-CoA + H2O (R04137, EC 4.2.1.17). Catalysed by 3-hydroxyacyl-CoA dehydrogenase / enoyl-CoA hydratase / 3-hydroxybutyryl-CoA epimerase: FIV34_08445.
* Globoside <=> alpha-D-Galactosyl-(1->4)-beta-D-galactosyl-(1->4)-beta-D-glucosyl-(1<->1)-ceramide. alpha-D-Galactosyl-(1->4)-beta-D-galactosyl-(1->4)-beta-D-glucosyl-(1<->1)-ceramide + N-Acetyl-D-galactosamine <=> Globoside + H2O (R04184, EC 3.2.1.52). Catalysed by hexosaminidase: FIV34_02700, FIV34_20280.
* alpha-D-Galactosyl-(1->4)-beta-D-galactosyl-(1->4)-beta-D-glucosyl-(1<->1)-ceramide <=> Lactosylceramide. alpha-D-Galactosyl-(1->4)-beta-D-galactosyl-(1->4)-beta-D-glucosyl-(1<->1)-ceramide + H2O <=> D-Galactose + Lactosylceramide (R03618, EC 3.2.1.22). Catalysed by alpha-galactosidase: FIV34_07100, FIV34_07105, FIV34_12960.
* (2S,3S)-3-Hydroxy-2-methylbutanoyl-CoA <=> 2-Methylacetoacetyl-CoA. (2S,3S)-3-Hydroxy-2-methylbutanoyl-CoA + NAD+ <=> 2-Methylacetoacetyl-CoA + NADH + H+ (R04203, EC 1.1.1.35). Catalysed by 3-hydroxyacyl-CoA dehydrogenase / enoyl-CoA hydratase / 3-hydroxybutyryl-CoA epimerase: FIV34_08445.
* (2S,3S)-3-Hydroxy-2-methylbutanoyl-CoA <=> 2-Methylbut-2-enoyl-CoA. (2S,3S)-3-Hydroxy-2-methylbutanoyl-CoA <=> 2-Methylbut-2-enoyl-CoA + H2O (R04204, EC 4.2.1.17). Catalysed by 3-hydroxyacyl-CoA dehydrogenase / enoyl-CoA hydratase / 3-hydroxybutyryl-CoA epimerase: FIV34_08445.
* 2-Pyrone-4,6-dicarboxylate <=> (1E)-4-Oxobut-1-ene-1,2,4-tricarboxylate. 2-Pyrone-4,6-dicarboxylate + H2O <=> (1E)-4-Oxobut-1-ene-1,2,4-tricarboxylate (R04277, EC 3.1.1.57). Catalysed by 2-pyrone-4,6-dicarboxylate lactonase: FIV34_03355.
* (1E)-4-Oxobut-1-ene-1,2,4-tricarboxylate <=> (1E,3E)-4-Hydroxybuta-1,3-diene-1,2,4-tricarboxylate (R07839, EC 5.3.2.8). Catalysed by 4-oxalomesaconate tautomerase: FIV34_03340.
* O-1-Alk-1-enyl-2-acyl-sn-glycero-3-phosphoethanolamine <=> 1-Alkenyl-2-acylglycerol. O-1-Alk-1-enyl-2-acyl-sn-glycero-3-phosphoethanolamine + H2O <=> 1-Alkenyl-2-acylglycerol + Ethanolamine phosphate (R07381, EC 3.1.4.3). Catalysed by phospholipase C: FIV34_05410, FIV34_07790, FIV34_09425.
* 4-Carboxy-4-hydroxy-2-oxoadipate <=> (1E)-4-Oxobut-1-ene-1,2,4-tricarboxylate. 4-Carboxy-4-hydroxy-2-oxoadipate <=> (1E)-4-Oxobut-1-ene-1,2,4-tricarboxylate + H2O (R04478, EC 4.2.1.83). Catalysed by 4-oxalomesaconate hydratase: FIV34_03345.
* N-Acetyl-D-galactosaminyl-(N-acetylneuraminyl)-D-galactosyl-D-glucosylceramide <=> GM3. N-Acetyl-D-galactosaminyl-(N-acetylneuraminyl)-D-galactosyl-D-glucosylceramide + H2O <=> GM3 + N-Acetyl-D-galactosamine (R04586, EC 3.2.1.52). Catalysed by hexosaminidase: FIV34_02700, FIV34_20280.
* Phenylpropanoate <=> cis-3-(Carboxy-ethyl)-3,5-cyclo-hexadiene-1,2-diol. Phenylpropanoate + Oxygen + NADH + H+ <=> cis-3-(Carboxy-ethyl)-3,5-cyclo-hexadiene-1,2-diol + NAD+ (R06782, EC 1.14.12.19). Catalysed by 3-phenylpropionate/trans-cinnamate dioxygenase ferredoxin component: FIV34_16365.
* 5-Hydroxyindoleacetaldehyde <=> 5-Hydroxyindoleacetate. 5-Hydroxyindoleacetaldehyde + NAD+ + H2O <=> 5-Hydroxyindoleacetate + H+ + NADH (R04903, EC 1.2.1.3). Catalysed by aldehyde dehydrogenase (NAD+): FIV34_14690.
* 5-Hydroxykynurenamine <=> 4,6-Dihydroxyquinoline. 5-Hydroxykynurenamine + H2O + Oxygen <=> 4,6-Dihydroxyquinoline + Ammonia + Hydrogen peroxide + H2O (R04908, EC 1.4.3.4). Catalysed by monoamine oxidase: FIV34_00485, FIV34_16435.
* Se-Methyl-L-selenocysteine <=> Methaneselenol. Se-Methyl-L-selenocysteine + H2O <=> Pyruvate + Ammonia + Methaneselenol (R09366, EC 4.4.1.1). Catalysed by cystathionine gamma-lyase: FIV34_04385.
* L-Selenocysteine <=> L-Selenocystathionine. O-Phosphorylhomoserine + L-Selenocysteine <=> L-Selenocystathionine + Orthophosphate (R04944, EC 2.5.1.48). Catalysed by cystathionine gamma-synthase: metB.
* Selenohomocysteine <=> L-Selenomethionine. Selenohomocysteine + 5-Methyltetrahydropteroyltri-L-glutamate <=> L-Selenomethionine + Tetrahydropteroyltri-L-glutamate (R09365, EC 2.1.1.13, 2.1.1.14). Catalysed by 5-methyltetrahydrofolate--homocysteine methyltransferase: FIV34_15010, metH; 5-methyltetrahydropteroyltriglutamate--homocysteine methyltransferase: metE.
* L-Selenomethionine <=> Methaneselenol. L-Selenomethionine + H2O <=> Methaneselenol + Ammonia + 2-Oxobutanoate (R04770, EC 4.4.1.1). Catalysed by cystathionine gamma-lyase: FIV34_04385.
* L-Selenomethionine <=> Selenomethionyl-tRNA(Met). ATP + L-Selenomethionine + tRNA(Met) <=> AMP + Diphosphate + Selenomethionyl-tRNA(Met) (R04773, EC 6.1.1.10). Catalysed by methionyl-tRNA synthetase: metG (FIV34_07660).
* L-Selenocysteine <=> L-Selenocystathionine. O-Succinyl-L-homoserine + L-Selenocysteine <=> L-Selenocystathionine + Succinate (R04946, EC 2.5.1.48). Catalysed by cystathionine gamma-synthase: metB.
* GA2 <=> Lactosylceramide. GA2 + H2O <=> Lactosylceramide + N-Acetyl-D-galactosamine (R03492, EC 3.2.1.52). Catalysed by hexosaminidase: FIV34_02700, FIV34_20280.
* 2',3'-Cyclic GMP <=> Guanosine 3'-phosphate. 2',3'-Cyclic GMP + H2O <=> Guanosine 3'-phosphate (R05135, EC 3.1.4.16). Catalysed by 2',3'-cyclic-nucleotide 2'-phosphodiesterase / 3'-nucleotidase: FIV34_19445.
* Guanosine 3'-phosphate <=> Guanosine. Guanosine 3'-phosphate + H2O <=> Guanosine + Orthophosphate (R02148, EC 3.1.3.6). Catalysed by 2',3'-cyclic-nucleotide 2'-phosphodiesterase / 3'-nucleotidase: FIV34_19445; 5'/3'-nucleotidase: surE.
* trans-3-Chloroacrylic acid <=> trans-3-Chloroallyl aldehyde. trans-3-Chloroallyl aldehyde + H2O <=> trans-3-Chloroacrylic acid + 2 H+ (R05237, EC 1.2.1.3). Catalysed by aldehyde dehydrogenase (NAD+): FIV34_14690.
* trans-3-Chloroallyl aldehyde <=> trans-3-Chloro-2-propene-1-ol. trans-3-Chloro-2-propene-1-ol + NAD+ <=> trans-3-Chloroallyl aldehyde + NADH + H+ (R05233, EC 1.1.1.1). Catalysed by S-(hydroxymethyl)glutathione dehydrogenase / alcohol dehydrogenase: FIV34_08325.
* cis-3-Chloroacrylic acid <=> cis-3-Chloroallyl aldehyde. cis-3-Chloroallyl aldehyde + H2O <=> cis-3-Chloroacrylic acid + 2 H+ (R05238, EC 1.2.1.3). Catalysed by aldehyde dehydrogenase (NAD+): FIV34_14690.
* cis-3-Chloroallyl aldehyde <=> cis-3-Chloro-2-propene-1-ol. cis-3-Chloro-2-propene-1-ol + NAD+ <=> cis-3-Chloroallyl aldehyde + NADH + H+ (R05234, EC 1.1.1.1). Catalysed by S-(hydroxymethyl)glutathione dehydrogenase / alcohol dehydrogenase: FIV34_08325.
* Chloroacetic acid <=> Chloroacetaldehyde. Chloroacetaldehyde + NAD+ + H2O <=> Chloroacetic acid + NADH + H+ (R05286, EC 1.2.1.3). Catalysed by aldehyde dehydrogenase (NAD+): FIV34_14690.
* Chloroacetic acid <=> Glycolate. Chloroacetic acid + H2O <=> Glycolate + Hydrochloric acid (R05287, EC 3.8.1.2, 3.8.1.3). Catalysed by 2-haloacid dehalogenase: FIV34_08380; haloacetate dehalogenase: FIV34_11310.
* cis-2-Chloro-4-carboxymethylenebut-2-en-1,4-olide <=> 2-Chloromaleylacetate. cis-2-Chloro-4-carboxymethylenebut-2-en-1,4-olide + H2O <=> 2-Chloromaleylacetate (R05511, EC 3.1.1.45). Catalysed by carboxymethylenebutenolidase: FIV34_07690, FIV34_09720.
* L-Allothreonine <=> Glycine. L-Allothreonine <=> Glycine + Acetaldehyde (R06171, EC 4.1.2.48). Catalysed by threonine aldolase: FIV34_07120, ltaE.
* 1-(1-Alkenyl)-sn-glycero-3-phosphoethanolamine <=> O-1-Alk-1-enyl-2-acyl-sn-glycero-3-phosphoethanolamine. O-1-Alk-1-enyl-2-acyl-sn-glycero-3-phosphoethanolamine + H2O <=> 1-(1-Alkenyl)-sn-glycero-3-phosphoethanolamine + Carboxylate (R07379, EC 3.1.1.4). Catalysed by phospholipase A1/A2: FIV34_14210.
* 4-Fluoromuconolactone <=> 2-Maleylacetate. 4-Fluoromuconolactone + H2O <=> 2-Maleylacetate + Hydrofluoric acid (R08121, EC 3.1.1.45). Catalysed by carboxymethylenebutenolidase: FIV34_07690, FIV34_09720.
* 1D-chiro-Inositol <=> 1-Keto-D-chiro-inositol. 1D-chiro-Inositol + NAD+ <=> 1-Keto-D-chiro-inositol + NADH + H+ (R09951, EC 1.1.1.369). Catalysed by myo-inositol 2-dehydrogenase / D-chiro-inositol 1-dehydrogenase: iolG, FIV34_03820.
* Linamarin <=> Acetone cyanohydrin. Linamarin + H2O <=> Acetone cyanohydrin + beta-D-Glucose (R10040, EC 3.2.1.21). Catalysed by beta-glucosidase: bglX, FIV34_10015, FIV34_13290, FIV34_20270.
* (S)-2-Aminobutanoate <=> 2-Oxobutanoate. (S)-2-Aminobutanoate + 2-Oxoglutarate <=> 2-Oxobutanoate + L-Glutamate (R10991, EC 2.6.1.42). Catalysed by branched-chain amino acid aminotransferase: FIV34_03160, FIV34_19480.
* (S)-2-Aminobutanoate <=> gamma-L-Glutamyl-L-2-aminobutyrate. ATP + L-Glutamate + (S)-2-Aminobutanoate <=> ADP + Orthophosphate + gamma-L-Glutamyl-L-2-aminobutyrate (R10993, EC 6.3.2.2). Catalysed by glutamate---cysteine ligase: FIV34_01985.
* gamma-L-Glutamyl-L-2-aminobutyrate <=> Ophthalmate. ATP + gamma-L-Glutamyl-L-2-aminobutyrate + Glycine <=> ADP + Orthophosphate + Ophthalmate (R10994, EC 6.3.2.3). Catalysed by glutathione synthase: gshB.
* H. pylori KDO2-lipid IVA <=> Stearoyl-KDO2-lipid IVA. Octadecanoyl-[acyl-carrier protein] + H. pylori KDO2-lipid IVA <=> Stearoyl-KDO2-lipid IVA + Acyl-carrier protein (R12193, EC 2.3.1.-). Catalysed by Kdo2-lipid IVA lauroyltransferase/acyltransferase: FIV34_01360, lpxL.
* UDP-N-acetylmuramoyl-L-alanine <=> UDP-N-acetyl-alpha-D-muramoyl-L-alanyl-L-glutamate. ATP + UDP-N-acetylmuramoyl-L-alanine + L-Glutamate <=> ADP + Orthophosphate + UDP-N-acetyl-alpha-D-muramoyl-L-alanyl-L-glutamate (R12272, EC 6.3.2.53). Catalysed by UDP-N-acetylmuramoyl-L-alanine---L-glutamate ligase: FIV34_16565.
* UDP-N-acetyl-alpha-D-muramoyl-L-alanyl-L-glutamate <=> UDP-N-acetylmuramoyl-L-alanyl-D-glutamate. ATP + UDP-N-acetyl-alpha-D-muramoyl-L-alanyl-L-glutamate + H2O <=> AMP + Diphosphate + UDP-N-acetylmuramoyl-L-alanyl-D-glutamate (R12271, EC 5.1.1.23). Catalysed by UDP-N-acetyl-alpha-D-muramoyl-L-alanyl-L-glutamate epimerase: FIV34_16570.
* Daidzin <=> Daidzein. Daidzin + H2O <=> Daidzein + beta-D-Glucose (R13051, EC 3.2.1.21). Catalysed by beta-glucosidase: bglX, FIV34_10015, FIV34_13290, FIV34_20270.
* Acyl-[acyl-carrier protein] + Malonyl-[acyl-carrier protein] <=> 3-Oxoacyl-[acyl-carrier protein] + CO2 + Acyl-carrier protein (R02768, EC 2.3.1.179, 2.3.1.41). Catalysed by 3-oxoacyl-[acyl-carrier-protein] synthase I: FIV34_01590, FIV34_14790; 3-oxoacyl-[acyl-carrier-protein] synthase II: FIV34_10120, fabF, FIV34_14785.

[Other genes on the map]
* petA (FIV34_06205): ubiquinol-cytochrome c reductase iron-sulfur subunit [K00411; EC 7.1.1.8]
* FIV34_06210: cytochrome bc complex cytochrome b subunit [K00412]
* FIV34_06215: cytochrome c1 [K00413]
* FIV34_01890: acyl-CoA desaturase [K00507; EC 1.14.19.1]
* FIV34_08695: acyl-CoA desaturase [K00507; EC 1.14.19.1]
* atpB (FIV34_01500): F0F1 ATP synthase subunit A [K02108]
* FIV34_01510: F0F1 ATP synthase subunit B [K02109]
* atpE (FIV34_01505): F0F1 ATP synthase subunit C [K02110]
* FIV34_01520: F0F1 ATP synthase subunit alpha [K02111; EC 7.1.2.2, 7.2.2.1]
* atpD (FIV34_01530): F0F1 ATP synthase subunit beta [K02112; EC 7.1.2.2, 7.2.2.1]
* FIV34_01515: F0F1 ATP synthase subunit delta [K02113]
* FIV34_01535: F0F1 ATP synthase subunit epsilon [K02114]
* atpG (FIV34_01525): F0F1 ATP synthase subunit gamma [K02115]
* FIV34_10950: cytochrome C oxidase subunit I [K02274; EC 7.1.1.9]
* ctaD (FIV34_18750): cytochrome c oxidase subunit I [K02274; EC 7.1.1.9]
* FIV34_10945: cytochrome C oxidase subunit II [K02275; EC 7.1.1.9]
* coxB (FIV34_18755): cytochrome c oxidase subunit II [K02275; EC 7.1.1.9]
* FIV34_18745: cytochrome c oxidase subunit 3 [K02276; EC 7.1.1.9]
* cyoC (FIV34_00395): cytochrome o ubiquinol oxidase subunit III [K02299]
* cyoC (FIV34_01030): cytochrome o ubiquinol oxidase subunit III [K02299]
* cyoD (FIV34_00400): cytochrome o ubiquinol oxidase subunit IV [K02300]
* cyoD (FIV34_01035): cytochrome o ubiquinol oxidase subunit IV [K02300]
* FIV34_01380: O-antigen ligase family protein [K02847; EC 2.4.99.26]
* FIV34_17410: penicillin-binding protein 2 [K03587; EC 3.4.16.4]
* mtgA (FIV34_04510): monofunctional biosynthetic peptidoglycan transglycosylase [K03814; EC 2.4.99.28]
* FIV34_09280: NAD(P)/FAD-dependent oxidoreductase [K03885; EC 1.6.5.9]
* mrcB (FIV34_05865): penicillin-binding protein 1B [K05365; EC 2.4.99.28, 3.4.16.4]
* FIV34_02840: penicillin-binding protein 1A [K05366; EC 2.4.99.28, 3.4.16.4]
* pbpC (FIV34_00960): penicillin-binding protein 1C [K05367; EC 2.4.99.28]
* mrdA (FIV34_17980): penicillin-binding protein 2 [K05515; EC 3.4.16.4]
* FIV34_17955: D-alanyl-D-alanine carboxypeptidase [K07258; EC 3.4.16.4]
* dacB (FIV34_09015): D-alanyl-D-alanine carboxypeptidase/D-alanyl-D-alanine-endopeptidase [K07259; EC 3.4.16.4, 3.4.21.-]
* FIV34_03405: c-type cytochrome [K08738]
* FIV34_09535: acyl-CoA desaturase [K22769; EC 1.14.19.-]
* FIV34_09540: ferredoxin reductase [K22770]

[Modules complete in this genome]
* Valine/isoleucine biosynthesis, pyruvate => valine / 2-oxobutanoate => isoleucine (M00019)
* Cysteine biosynthesis, serine => cysteine (M00021)
* Shikimate pathway, phosphoenolpyruvate + erythrose-4P => chorismate (M00022)
* Tryptophan biosynthesis, chorismate => tryptophan (M00023)
* Phenylalanine biosynthesis, chorismate => phenylpyruvate => phenylalanine (M00024)
* Riboflavin biosynthesis, plants and bacteria, GTP => riboflavin/FMN/FAD (M00125)
* Histidine biosynthesis, PRPP => histidine (M00026)
* Ornithine biosynthesis, glutamate => ornithine (M00028)
* De novo purine biosynthesis, PRPP + glutamine => IMP (M00048)
* Adenine ribonucleotide biosynthesis, IMP => ADP,ATP (M00049)
* Guanine ribonucleotide biosynthesis, IMP => GDP,GTP (M00050)
* Pyrimidine ribonucleotide biosynthesis, UMP => UDP/UTP,CDP/CTP (M00052)
* Deoxyribonucleotide biosynthesis, ADP/GDP/CDP/UDP => dATP/dGTP/dCTP/dUTP (M00053)
* Methionine salvage pathway (M00034)
* Leucine degradation, leucine => acetoacetate + acetyl-CoA (M00036)
* beta-Oxidation, acyl-CoA synthesis (M00086)
* CMP-KDO biosynthesis, ribulose-5P => CMP-KDO (M00063)
* Cysteine biosynthesis, homocysteine + serine => cysteine (M00338)
* Tyrosine degradation, tyrosine => homogentisate (M00044)
* Histidine degradation, histidine => N-formiminoglutamate => glutamate (M00045)
* NADH:quinone oxidoreductase, prokaryotes (M00144)
* Succinate dehydrogenase, prokaryotes (M00149)
* Citrate cycle, first carbon oxidation, oxaloacetate => 2-oxoglutarate (M00010)
* Citrate cycle, second carbon oxidation, 2-oxoglutarate => oxaloacetate (M00011)
* Glyoxylate cycle (M00012)
* Glycolysis, core module involving three-carbon compounds (M00002)
* Gluconeogenesis, oxaloacetate => fructose-6P (M00003)
* Pentose phosphate pathway (Pentose phosphate cycle) (M00004)
* PRPP biosynthesis, ribose-5P => PRPP (M00005)
* Pentose phosphate pathway, oxidative phase, glucose-6P => ribulose-5P (M00006)
* Glycolysis (Embden-Meyerhof pathway), glucose => pyruvate (M00001)
* Glutathione biosynthesis, glutamate => glutathione (M00118)
* Pantothenate biosynthesis, valine/L-aspartate => pantothenate (M00119)
* Pentose phosphate pathway, non-oxidative phase, fructose-6P => ribose-5P (M00007)
* Entner-Doudoroff pathway, glucose-6P => glyceraldehyde-3P + pyruvate (M00008)
* Citrate cycle (TCA cycle, Krebs cycle) (M00009)
* Proline biosynthesis, glutamate => proline (M00015)
* Lysine biosynthesis, succinyl-DAP pathway, aspartate => lysine (M00016)
* Threonine biosynthesis, aspartate => homoserine => threonine (M00018)
* Coenzyme A biosynthesis, pantothenate => CoA (M00120)
* Heme biosynthesis, plants and bacteria, glutamate => heme (M00121)
* Cobalamin biosynthesis, cobyrinate a,c-diamide => cobalamin (M00122)
* Biotin biosynthesis, pimeloyl-ACP/CoA => biotin (M00123)
* Cytochrome bc1 complex respiratory unit (M00151)
* Cytochrome c oxidase, prokaryotes (M00155)
* UDP-Glc biosynthesis, Glc => UDP-Glc (M00549)
* Galactonate degradation, De Ley-Doudoroff pathway, galactonate => glycerate-3P (M00552)
* Glycine cleavage system (M00621)
* Cytochrome o ubiquinol oxidase (M00417)
* Isoleucine biosynthesis, threonine => 2-oxobutanoate => isoleucine (M00570)
* F-type ATPase, prokaryotes and chloroplasts (M00157)
* Leucine biosynthesis, 2-oxoisovalerate => 2-oxoisocaproate (M00432)
* Fatty acid biosynthesis, elongation (M00083)
* CAM (Crassulacean acid metabolism), dark (M00168)
* Pyruvate oxidation, pyruvate => acetyl-CoA (M00307)
* beta-Oxidation (M00087)
* Phosphatidylethanolamine (PE) biosynthesis, PA => PS => PE (M00093)
* dTDP-L-Rha biosynthesis, Glc-1P => dTDP-L-Rha (M00793)
* Arginine biosynthesis, glutamate => acetylcitrulline => arginine (M00845)
* Lipoic acid biosynthesis, plants and bacteria, octanoyl-ACP => dihydrolipoyl-E2/H (M00881)
* Pyrimidine deoxyribonucleotide biosynthesis, UDP => dTTP (M00938)
* Proline degradation, proline => glutamate (M00970)
* UDP-GlcNAc biosynthesis, prokaryotes, Fru-6P => UDP-GlcNAc (M00909)
* Adenine ribonucleotide degradation, AMP => Urate (M00958)
* UDP-MurNAc biosynthesis, Fru-6P => UDP-MurNAc (M00995)
* PreQ1 biosynthesis, GTP => 7-Aminomethyl-7-deazaguanine (M00988)
* UDP-GlcA/GalA biosynthesis, UDP-Glc => UDP-GlcA => UDP-GalA (M00999)
* GDP-D-Rha4N biosynthesis, Fru-6P => GDP-D-Rha4N (M01006)
* UDP-MurNAc biosynthesis, anhMurNAc => UDP-MurNAc (M00996)
* Methylcitrate cycle (M00982)
* GDP-Man biosynthesis, Fru-6P => GDP-Man (M01000)
* GDP-6-deoxy-Tal biosynthesis, GDP-Man => GDP-6-deoxy-Tal (M01019)

[Related pathways]
* Glycolysis / Gluconeogenesis; Citrate cycle (TCA cycle); Pentose phosphate pathway; Pentose and glucuronate interconversions; Fructose and mannose metabolism; Galactose metabolism; Ascorbate and aldarate metabolism; Fatty acid biosynthesis; Fatty acid degradation; Ubiquinone and other terpenoid-quinone biosynthesis; Oxidative phosphorylation; Arginine biosynthesis; Purine metabolism; Pyrimidine metabolism; Alanine, aspartate and glutamate metabolism; Glycine, serine and threonine metabolism; Monobactam biosynthesis; Cysteine and methionine metabolism; Valine, leucine and isoleucine degradation; Valine, leucine and isoleucine biosynthesis; Lysine biosynthesis; Lysine degradation; Penicillin and cephalosporin biosynthesis; Arginine and proline metabolism; Carbapenem biosynthesis; Histidine metabolism; Tyrosine metabolism; Phenylalanine metabolism; Chlorocyclohexane and chlorobenzene degradation; Benzoate degradation; Fluorobenzoate degradation; Tryptophan metabolism; Phenylalanine, tyrosine and tryptophan biosynthesis; Novobiocin biosynthesis; beta-Alanine metabolism; Taurine and hypotaurine metabolism; Selenocompound metabolism; Cyanoamino acid metabolism; D-Amino acid metabolism; Glutathione metabolism; Starch and sucrose metabolism; Other glycan degradation; Amino sugar and nucleotide sugar metabolism; Streptomycin biosynthesis; Polyketide sugar unit biosynthesis; Acarbose and validamycin biosynthesis; Lipopolysaccharide biosynthesis; O-Antigen nucleotide sugar biosynthesis; Exopolysaccharide biosynthesis; Peptidoglycan biosynthesis; Teichoic acid biosynthesis; Glycerolipid metabolism; Inositol phosphate metabolism; Glycerophospholipid metabolism; Ether lipid metabolism; Arachidonic acid metabolism; alpha-Linolenic acid metabolism; Sphingolipid metabolism; Pyruvate metabolism; Xylene degradation; Toluene degradation; Chloroalkane and chloroalkene degradation; Naphthalene degradation; Aminobenzoate degradation; Glyoxylate and dicarboxylate metabolism; Nitrotoluene degradation; Propanoate metabolism; Styrene degradation; Butanoate metabolism; C5-Branched dibasic acid metabolism; One carbon pool by folate; Methane metabolism; Carbon fixation by Calvin cycle; Other carbon fixation pathways; Thiamine metabolism; Riboflavin metabolism; Vitamin B6 metabolism; Nicotinate and nicotinamide metabolism; Pantothenate and CoA biosynthesis; Biotin metabolism; Lipoic acid metabolism; Folate biosynthesis; Porphyrin metabolism; Terpenoid backbone biosynthesis; Carotenoid biosynthesis; Pinene, camphor and geraniol degradation; Nitrogen metabolism; Sulfur metabolism; Caprolactam degradation; Degradation of flavonoids; Biosynthesis of various plant secondary metabolites; Biosynthesis of unsaturated fatty acids
